One subsystem of filtered-Reactions.tbl (DriesClose/Validation-PaRMMoSaHN), a genome-scale metabolic model of an organism or community that the file does not name: 4 reactions and 4 genes.

1. N-Acetyl-D-glucosamine-6-phosphate amidohydrolase, EC 3.5.1.25, 3.5.1.80
   H2O + N-Acetyl-D-glucosamine 6-phosphate → Acetate + D-Glucosamine phosphate  (cytosol)
   Genes: BCPNCO_01080

2. N-Acetyl-D-galactosamine 6-phosphate amidohydrolase, EC 3.5.1.25, 3.5.1.80
   H2O + N-Acetyl-D-galactosamine 6-phosphate ⇌ Acetate + D-Galactosamine 6-phosphate  (cytosol)
   Genes: BCPNCO_01080

3. ATP:D-tagatose-6-phosphate 1-phosphotransferase, EC 2.7.1.11
   ATP + D-Tagatose 6-phosphate → H+ + ADP + D-Tagatose 1,6-biphosphate  (cytosol)
   Genes: BCPNCO_02825 or BCPNCO_15085

4. D-tagatose 1,6-bisphosphate D-glyceraldehyde-3-phosphate-lyase (glycerone-phosphate-forming), EC 4.1.2.40
   D-Tagatose 1,6-biphosphate ⇌ Glycerone-phosphate + Glyceraldehyde3-phosphate  (cytosol)
   Genes: BCPNCO_15090

Genes: BCPNCO_15090, BCPNCO_01080, BCPNCO_02825, BCPNCO_15085

Subsystem: N-acetyl-D-galactosamine degradation